Pathway: Metabolic pathways - Saccharomonospora viridis (part 7 of 8)
KEGG pathway svi01100
Organism: Saccharomonospora viridis (Prokaryotes > Bacteria > Actinomycetota > Saccharomonospora)
The steps and any description are KEGG's general ones. This genome's genes are matched to them by orthology.

## Further reactions
- (S)-3-Methyl-2-oxopentanoic acid <=> [Dihydrolipoyllysine-residue (2-methylpropanoyl)transferase] S-(2-methylbutanoyl)dihydrolipoyllysine. (S)-3-Methyl-2-oxopentanoic acid + Enzyme N6-(lipoyl)lysine <=> [Dihydrolipoyllysine-residue (2-methylpropanoyl)transferase] S-(2-methylbutanoyl)dihydrolipoyllysine + CO2 (R04225, EC 1.2.4.4). Catalysed by 2-oxoisovalerate dehydrogenase E1 component subunit alpha: Svir_38860; 2-oxoisovalerate dehydrogenase E1 component subunit beta: Svir_38870.
- (S)-2-Methylbutanoyl-CoA <=> [Dihydrolipoyllysine-residue (2-methylpropanoyl)transferase] S-(2-methylbutanoyl)dihydrolipoyllysine. (S)-2-Methylbutanoyl-CoA + Enzyme N6-(dihydrolipoyl)lysine <=> CoA + [Dihydrolipoyllysine-residue (2-methylpropanoyl)transferase] S-(2-methylbutanoyl)dihydrolipoyllysine (R03174, EC 2.3.1.168). Catalysed by 2-oxoisovalerate dehydrogenase E2 component (dihydrolipoyl transacylase): Svir_38880.
- alpha-D-Glucose <=> D-Fructose (R00878, EC 5.3.1.5). Catalysed by xylose isomerase: Svir_22690.
- D-Fructose <=> D-Fructose 6-phosphate. ATP + D-Fructose <=> ADP + D-Fructose 6-phosphate (R00760, EC 2.7.1.4). Catalysed by fructokinase: Svir_33610.
- D-Fructose 1-phosphate <=> Glycerone phosphate. D-Fructose 1-phosphate <=> Glycerone phosphate + D-Glyceraldehyde (R02568, EC 4.1.2.13). Catalysed by fructose-bisphosphate aldolase, class II: Svir_16610, Svir_38240.
- alpha-D-Glucose <=> beta-D-Glucose (R01602, EC 5.1.3.3). Catalysed by aldose 1-epimerase: Svir_33650.
- beta-D-Glucose <=> beta-D-Glucose 6-phosphate. ATP + beta-D-Glucose <=> ADP + beta-D-Glucose 6-phosphate (R01600, EC 2.7.1.2). Catalysed by glucokinase: Svir_16630, Svir_24860.
- beta-D-Glucose <=> beta-D-Glucose 6-phosphate. Polyphosphate + beta-D-Glucose <=> Polyphosphate + beta-D-Glucose 6-phosphate (R02187, EC 2.7.1.63). Catalysed by polyphosphate glucokinase: Svir_24320.
- alpha-D-Glucose 6-phosphate <=> alpha-D-Glucose. Protein N(pi)-phospho-L-histidine + D-Glucose <=> Protein histidine + alpha-D-Glucose 6-phosphate (R02738, EC 2.7.1.199). Catalysed by sugar PTS system EIIA component: Svir_15410.
- CTP <=> CMP. CTP + H2O <=> CMP + Diphosphate (R00515, EC 3.6.1.-). Catalysed by nucleoside triphosphate pyrophosphatase: Svir_05870.
- CMP <=> Cytidine. CMP + H2O <=> Cytidine + Orthophosphate (R00511, EC 3.1.3.5). Catalysed by 5'-nucleotidase: Svir_34110.
- Cytidine <=> Uridine. Cytidine + H2O <=> Uridine + Ammonia (R01878, EC 3.5.4.5). Catalysed by cytidine deaminase: Svir_05430.
- Barbiturate <=> 3-Oxo-3-ureidopropanoate. Barbiturate + H2O <=> 3-Oxo-3-ureidopropanoate (R02139, EC 3.5.2.1). Catalysed by barbiturase: Svir_20970.
- Uracil <=> Pseudouridine 5'-phosphate. Uracil + D-Ribose 5-phosphate <=> Pseudouridine 5'-phosphate + H2O (R01055, EC 4.2.1.70). Catalysed by pseudouridylate synthase: Svir_24430.
- CDP <=> CMP. ATP + CMP <=> ADP + CDP (R00512, EC 2.7.4.25). Catalysed by CMP/dCMP kinase: Svir_14810.
- dCTP <=> dUTP. dCTP + H2O <=> dUTP + Ammonia (R02325, EC 3.5.4.13). Catalysed by dCTP deaminase: Svir_38680.
- dUDP <=> dUMP. ATP + dUMP <=> ADP + dUDP (R02098, EC 2.7.4.9). Catalysed by dTMP kinase: Svir_30960, Svir_35790.
- L-Lysine <=> (3S)-3,6-Diaminohexanoate (R00461, EC 5.4.3.2). Catalysed by lysine 2,3-aminomutase: Svir_21810.
- L-Serine <=> Dehydroalanine. L-Serine <=> Dehydroalanine + H2O (R00590, EC 4.3.1.17). Catalysed by L-serine dehydratase: Svir_18870.
- L-Serine <=> L-Cysteine. L-Serine + Hydrogen sulfide <=> L-Cysteine + H2O (R00891, EC 4.2.1.22). Catalysed by cystathionine beta-synthase: Svir_31890.
- L-Serine <=> 5,10-Methylenetetrahydromethanopterin. L-Serine + 5,6,7,8-Tetrahydromethanopterin <=> 5,10-Methylenetetrahydromethanopterin + Glycine + H2O (R09099, EC 2.1.2.1). Catalysed by glycine hydroxymethyltransferase: Svir_13350, Svir_18800.
- Chitobiose <=> N-Acetyl-D-glucosamine. Chitobiose + H2O <=> 2 N-Acetyl-D-glucosamine (R00022, EC 3.2.1.52). Catalysed by beta-N-acetylhexosaminidase: Svir_01720, Svir_35950; hexosaminidase: Svir_32560.
- Uroporphyrinogen I <=> Coproporphyrinogen I. Uroporphyrinogen I <=> Coproporphyrinogen I + 4 CO2 (R04972, EC 4.1.1.37). Catalysed by uroporphyrinogen decarboxylase: Svir_24090.
- Protoporphyrin <=> Magnesium protoporphyrin. ATP + Protoporphyrin + Magnesium cation + H2O <=> ADP + Orthophosphate + Magnesium protoporphyrin + 2 H+ (R03877, EC 6.6.1.1). Catalysed by magnesium chelatase subunit D: Svir_17760; magnesium chelatase subunit I: Svir_22300.
- Heme <=> Heme O. Heme + H2O + trans,trans-Farnesyl diphosphate <=> Heme O + Diphosphate (R07411, EC 2.5.1.141). Catalysed by heme o synthase: Svir_15990.
- Heme O <=> Heme A. Heme O + H2O + 2 Acceptor <=> Heme A + 2 Reduced acceptor (R07412, EC 1.17.99.9). Catalysed by heme a synthase: Svir_16080.
- Hydroxyproline <=> L-1-Pyrroline-3-hydroxy-5-carboxylate. Hydroxyproline + NAD+ <=> L-1-Pyrroline-3-hydroxy-5-carboxylate + NADH + H+ (R03291, EC 1.5.1.2). Catalysed by pyrroline-5-carboxylate reductase: Svir_02750.
- Hydroxyproline <=> L-1-Pyrroline-3-hydroxy-5-carboxylate. Hydroxyproline + NADP+ <=> L-1-Pyrroline-3-hydroxy-5-carboxylate + NADPH + H+ (R03293, EC 1.5.1.2). Catalysed by pyrroline-5-carboxylate reductase: Svir_02750.
- UMP <=> UTP. UTP + H2O <=> UMP + Diphosphate (R00662, EC 3.6.1.-). Catalysed by nucleoside triphosphate pyrophosphatase: Svir_05870.
- UMP <=> Uridine. UMP + H2O <=> Uridine + Orthophosphate (R00963, EC 3.1.3.5). Catalysed by 5'-nucleotidase: Svir_34110.
- UMP <=> Uracil. UMP + Diphosphate <=> Uracil + 5-Phospho-alpha-D-ribose 1-diphosphate (R00966, EC 2.4.2.9). Catalysed by uracil phosphoribosyltransferase: Svir_05530; pyrimidine operon attenuation protein / uracil phosphoribosyltransferase: Svir_15540.
- Thiamin diphosphate <=> Thiamin monophosphate. Thiamin diphosphate + H2O <=> Thiamin monophosphate + Orthophosphate (R00615, EC 3.6.1.-). Catalysed by ribosome biogenesis GTPase / thiamine phosphate phosphatase: Svir_30770.
- Thiamin diphosphate <=> Thiamin triphosphate. Thiamin diphosphate + ADP <=> Thiamin triphosphate + AMP (R11319, EC 2.7.4.3). Catalysed by adenylate kinase: Svir_04190.
- Inositol 1-phosphate <=> myo-Inositol. Inositol 1-phosphate + H2O <=> myo-Inositol + Orthophosphate (R01185, EC 3.1.3.25). Catalysed by myo-inositol-1(or 4)-monophosphatase: Svir_24310, Svir_30310.
- 1-Phosphatidyl-D-myo-inositol <=> Phosphatidyl-myo-inositol monomannoside. GDP-D-mannose + 1-Phosphatidyl-D-myo-inositol <=> GDP + Phosphatidyl-myo-inositol monomannoside (R12038, EC 2.4.1.345). Catalysed by phosphatidyl-myo-inositol alpha-mannosyltransferase: Svir_14970.
- Triacylated phosphatidyl-myo-inositol monomannoside <=> Triacylated phosphatidyl-myo-inositol dimannoside. GDP-D-mannose + Triacylated phosphatidyl-myo-inositol monomannoside <=> GDP + Triacylated phosphatidyl-myo-inositol dimannoside (R12041, EC 2.4.1.346). Catalysed by phosphatidyl-myo-inositol dimannoside synthase: Svir_10750.
- Phosphatidyl-myo-inositol monomannoside <=> Phosphatidyl-myo-inositol dimannoside. GDP-D-mannose + Phosphatidyl-myo-inositol monomannoside <=> GDP + Phosphatidyl-myo-inositol dimannoside (R12040, EC 2.4.1.346). Catalysed by phosphatidyl-myo-inositol dimannoside synthase: Svir_10750.
- 4-Hydroxybenzoate <=> 4-Hydroxybenzaldehyde. 4-Hydroxybenzaldehyde + NAD+ + H2O <=> 4-Hydroxybenzoate + NADH + H+ (R01293, EC 1.2.1.28). Catalysed by benzaldehyde dehydrogenase (NAD): Svir_20250.
- 3,4-Dihydroxybenzoate <=> 4-Carboxy-2-hydroxymuconate semialdehyde. 3,4-Dihydroxybenzoate + Oxygen <=> 4-Carboxy-2-hydroxymuconate semialdehyde (R01632, EC 1.13.11.8). Catalysed by protocatechuate 4,5-dioxygenase, alpha chain: Svir_38370; protocatechuate 4,5-dioxygenase, beta chain: Svir_38360.
- 4-Hydroxybenzoate <=> 3,4-Dihydroxybenzoate. 4-Hydroxybenzoate + Oxygen + NADPH + H+ <=> 3,4-Dihydroxybenzoate + NADP+ + H2O (R01298, EC 1.14.13.2). Catalysed by p-hydroxybenzoate 3-monooxygenase: Svir_26690.
- 2-Polyprenyl-6-methoxy-1,4-benzoquinone <=> 2-Polyprenyl-3-methyl-6-methoxy-1,4-benzoquinone. 2-Polyprenyl-6-methoxy-1,4-benzoquinone + S-Adenosyl-L-methionine <=> 2-Polyprenyl-3-methyl-6-methoxy-1,4-benzoquinone + S-Adenosyl-L-homocysteine (R08774). Catalysed by demethylmenaquinone methyltransferase / 2-methoxy-6-polyprenyl-1,4-benzoquinol methylase: Svir_03140.
- Links Ubiquinol and Ubiquinone. 2 Ubiquinol + Oxygen + 4 H+ <=> 2 Ubiquinone + 2 H2O + 4 H+ (R11325, EC 7.1.1.7). Catalysed by cytochrome bd ubiquinol oxidase subunit I: Svir_01060; cytochrome bd ubiquinol oxidase subunit II: Svir_01070.
- L-Homocysteine <=> L-Methionine. S-Methyl-L-methionine + L-Homocysteine <=> 2 L-Methionine (R11063, EC 2.1.1.10). Catalysed by homocysteine S-methyltransferase: Svir_37350.
- meso-2,6-Diaminoheptanedioate <=> UDP-N-acetylmuramoyl-L-alanyl-gamma-D-glutamyl-meso-2,6-diaminopimelate. ATP + UDP-N-acetylmuramoyl-L-alanyl-D-glutamate + meso-2,6-Diaminoheptanedioate <=> ADP + Orthophosphate + UDP-N-acetylmuramoyl-L-alanyl-gamma-D-glutamyl-meso-2,6-diaminopimelate (R02788, EC 6.3.2.13). Catalysed by UDP-N-acetylmuramoyl-L-alanyl-D-glutamate--2,6-diaminopimelate ligase: Svir_27460.
- UDP-N-acetylmuramoyl-L-alanyl-gamma-D-glutamyl-meso-2,6-diaminopimelate <=> UDP-N-acetylmuramoyl-L-alanyl-D-glutamyl-6-carboxy-L-lysyl-D-alanyl-D-alanine. ATP + UDP-N-acetylmuramoyl-L-alanyl-gamma-D-glutamyl-meso-2,6-diaminopimelate + D-Alanyl-D-alanine <=> ADP + Orthophosphate + UDP-N-acetylmuramoyl-L-alanyl-D-glutamyl-6-carboxy-L-lysyl-D-alanyl-D-alanine (R04617, EC 6.3.2.10). Catalysed by UDP-N-acetylmuramoyl-tripeptide--D-alanyl-D-alanine ligase: Svir_27450.
- UDP-N-acetylmuramoyl-L-alanyl-D-glutamyl-6-carboxy-L-lysyl-D-alanyl-D-alanine <=> Undecaprenyl-diphospho-N-acetylmuramoyl-L-alanyl-D-glutamyl-meso-2,6-diaminopimeloyl-D-alanyl-D-alanine. UDP-N-acetylmuramoyl-L-alanyl-D-glutamyl-6-carboxy-L-lysyl-D-alanyl-D-alanine + di-trans,poly-cis-Undecaprenyl phosphate <=> UMP + Undecaprenyl-diphospho-N-acetylmuramoyl-L-alanyl-D-glutamyl-meso-2,6-diaminopimeloyl-D-alanyl-D-alanine (R05630, EC 2.7.8.13). Catalysed by phospho-N-acetylmuramoyl-pentapeptide-transferase: Svir_27440.
- Undecaprenyl-diphospho-N-acetylmuramoyl-L-alanyl-D-glutamyl-meso-2,6-diaminopimeloyl-D-alanyl-D-alanine <=> Undecaprenyl-diphospho-N-acetylmuramoyl-(N-acetylglucosamine)-L-alanyl-D-glutamyl-meso-2,6-diaminopimeloyl-D-alanyl-D-alanine. Undecaprenyl-diphospho-N-acetylmuramoyl-L-alanyl-D-glutamyl-meso-2,6-diaminopimeloyl-D-alanyl-D-alanine + UDP-N-acetyl-alpha-D-glucosamine <=> Undecaprenyl-diphospho-N-acetylmuramoyl-(N-acetylglucosamine)-L-alanyl-D-glutamyl-meso-2,6-diaminopimeloyl-D-alanyl-D-alanine + UDP (R05032, EC 2.4.1.227). Catalysed by UDP-N-acetylglucosamine--N-acetylmuramyl-(pentapeptide) pyrophosphoryl-undecaprenol N-acetylglucosamine transferase: Svir_27410.
- Sucrose <=> D-Glucose + D-Fructose. Sucrose + H2O <=> D-Fructose + D-Glucose (R00801, EC 3.2.1.20). Catalysed by alpha-glucosidase: Svir_11590.
- alpha,alpha-Trehalose <=> D-Glucose. alpha,alpha-Trehalose + Orthophosphate <=> D-Glucose + beta-D-Glucose 1-phosphate (R02727, EC 2.4.1.64). Catalysed by alpha,alpha-trehalose phosphorylase: Svir_27210.
- UDP-glucose <=> alpha,alpha'-Trehalose 6-phosphate. UDP-glucose + alpha-D-Glucose 6-phosphate <=> UDP + alpha,alpha'-Trehalose 6-phosphate (R02737, EC 2.4.1.15). Catalysed by trehalose 6-phosphate synthase: Svir_35050.
- D-Glucuronolactone <=> D-Glucarate. D-Glucuronolactone + NAD+ + 2 H2O <=> D-Glucarate + NADH + H+ (R02957, EC 1.2.1.3). Catalysed by aldehyde dehydrogenase (NAD+): Svir_05500, Svir_17840.
- O-Succinyl-L-homoserine <=> 2-Oxobutanoate. O-Succinyl-L-homoserine + H2O <=> 2-Oxobutanoate + Succinate + Ammonia (R00999, EC 2.5.1.48). Catalysed by cystathionine gamma-synthase: Svir_31860.
- O-Succinyl-L-homoserine <=> L-Homocysteine. O-Succinyl-L-homoserine + Hydrogen sulfide <=> L-Homocysteine + Succinate (R01288, EC 2.5.1.48). Catalysed by cystathionine gamma-synthase: Svir_31860.
- cis-1,2-Dihydroxy-4-methylcyclohexa-3,5-diene-1-carboxylate <=> 4-Methylcatechol. cis-1,2-Dihydroxy-4-methylcyclohexa-3,5-diene-1-carboxylate + NADP+ <=> 4-Methylcatechol + CO2 + NADPH + H+ (R05293, EC 1.3.1.67). Catalysed by dihydroxycyclohexadiene carboxylate dehydrogenase: Svir_19240.
- Indole-3-acetaldehyde <=> Indole-3-acetate. Indole-3-acetaldehyde + NAD+ + H2O <=> Indole-3-acetate + NADH + H+ (R02678, EC 1.2.1.3). Catalysed by aldehyde dehydrogenase (NAD+): Svir_05500, Svir_17840.
- (Indol-3-yl)acetamide <=> Indole-3-acetate. (Indol-3-yl)acetamide + H2O <=> Indole-3-acetate + Ammonia (R03096, EC 3.5.1.4, 3.5.1.-). Catalysed by amidase: Svir_03450, Svir_20980; indoleacetamide hydrolase: Svir_17500.
- 3-Indoleacetonitrile <=> Indole-3-acetate. 3-Indoleacetonitrile + 2 H2O <=> Indole-3-acetate + Ammonia (R03093, EC 3.5.5.1). Catalysed by nitrilase: Svir_19670.
- Phenylacetyl-CoA <=> Phenylacetic acid. Phenylacetyl-CoA + H2O <=> Phenylacetic acid + CoA (R09840, EC 3.1.2.-). Catalysed by acyl-CoA thioesterase: Svir_26560.
- Formylanthranilate <=> Anthranilate. Formylanthranilate + H2O <=> Formate + Anthranilate (R00988, EC 3.5.1.9). Catalysed by arylformamidase: Svir_18460.
- 3-Hydroxyanthranilate <=> Cinnavalininate. 2 3-Hydroxyanthranilate + 4 Oxygen <=> Cinnavalininate + 2 Superoxide + 2 Hydrogen peroxide + 2 H+ (R02670, EC 1.11.1.6). Catalysed by catalase: Svir_14080, Svir_20430, Svir_21110.
- Nicotinate D-ribonucleotide <=> Nicotinate. Nicotinate D-ribonucleotide + Diphosphate + ADP + Orthophosphate <=> Nicotinate + 5-Phospho-alpha-D-ribose 1-diphosphate + ATP + H2O + H+ (R01724, EC 6.3.4.21). Catalysed by nicotinate phosphoribosyltransferase: Svir_29240.
- Nicotinate <=> Nicotinamide. Nicotinamide + H2O <=> Nicotinate + Ammonia (R01268, EC 3.5.1.19). Catalysed by nicotinamidase/pyrazinamidase: Svir_29250.
- Nicotinate D-ribonucleotide <=> Deamino-NAD+. Deamino-NAD+ + H2O <=> AMP + Nicotinate D-ribonucleotide (R03004, EC 3.6.1.22). Catalysed by NAD+ diphosphatase: Svir_06890.
- Nicotinate D-ribonucleotide <=> Nicotinate D-ribonucleoside. Nicotinate D-ribonucleotide + H2O <=> Nicotinate D-ribonucleoside + Orthophosphate (R03346, EC 3.1.3.5). Catalysed by 5'-nucleotidase: Svir_34110.
- Nicotinate D-ribonucleoside <=> Nicotinate. Nicotinate D-ribonucleoside + Orthophosphate <=> Nicotinate + alpha-D-Ribose 1-phosphate + H+ (R02295, EC 2.4.2.1). Catalysed by purine-nucleoside phosphorylase: Svir_05630.
- NAD+ <=> NADP+. ATP + NAD+ <=> ADP + NADP+ (R00104, EC 2.7.1.23). Catalysed by NAD+ kinase: Svir_25460.
- NAD+ <=> NADP+. NADPH + NAD+ + H+ <=> NADP+ + NADH + H+ (R13176, EC 7.1.1.1). Catalysed by proton-translocating NAD(P)+ transhydrogenase subunit alpha: Svir_10200, Svir_10210; proton-translocating NAD(P)+ transhydrogenase subunit beta: Svir_10220.
- dGDP <=> dGTP. dGTP + Pyruvate <=> dGDP + Phosphoenolpyruvate (R01858, EC 2.7.1.40). Catalysed by pyruvate kinase: Svir_24770.
- dGDP <=> dGMP. ATP + dGMP <=> ADP + dGDP (R02090, EC 2.7.4.8). Catalysed by guanylate kinase: Svir_15620.
- dCDP <=> dCMP. ATP + dCMP <=> ADP + dCDP (R01665, EC 2.7.4.25). Catalysed by CMP/dCMP kinase: Svir_14810.
- Links Enzyme N6-(lipoyl)lysine + 4-Methyl-2-oxopentanoate and [Dihydrolipoyllysine-residue (2-methylpropanoyl)transferase] S-(3-methylbutanoyl)dihydrolipoyllysine. 4-Methyl-2-oxopentanoate + Enzyme N6-(lipoyl)lysine <=> [Dihydrolipoyllysine-residue (2-methylpropanoyl)transferase] S-(3-methylbutanoyl)dihydrolipoyllysine + CO2 (R01702, EC 1.2.4.4). Catalysed by 2-oxoisovalerate dehydrogenase E1 component subunit alpha: Svir_38860; 2-oxoisovalerate dehydrogenase E1 component subunit beta: Svir_38870.
- L-Alanine <=> D-Alanine (R00401, EC 5.1.1.1). Catalysed by alanine racemase: Svir_04590.
- Formate <=> CO2. Formate + NAD+ <=> H+ + CO2 + NADH (R00519, EC 1.17.1.9). Catalysed by formate dehydrogenase major subunit: Svir_19190; formate dehydrogenase iron-sulfur subunit: Svir_19180.
- L-Citrulline <=> L-Arginine. L-Arginine + H2O <=> L-Citrulline + Ammonia (R00552, EC 3.5.3.6). Catalysed by arginine deiminase: Svir_00980.
- 4-Guanidinobutanamide <=> 4-Guanidinobutanoate. 4-Guanidinobutanamide + H2O <=> 4-Guanidinobutanoate + Ammonia (R03180, EC 3.5.1.4). Catalysed by amidase: Svir_03450, Svir_20980.
- Indole <=> L-Tryptophan. L-Tryptophan + H2O <=> Indole + Pyruvate + Ammonia (R00673, EC 4.1.99.1). Catalysed by tryptophanase: Svir_37510.
- Indole <=> L-Tryptophan. L-Serine + Indole <=> L-Tryptophan + H2O (R00674, EC 4.2.1.20). Catalysed by tryptophan synthase alpha chain: Svir_28090; tryptophan synthase beta chain: Svir_28100.
- Pyridoxal phosphate <=> Pyridoxamine phosphate. Pyridoxamine phosphate + H2O + Oxygen <=> Pyridoxal phosphate + Ammonia + Hydrogen peroxide (R00277, EC 1.4.3.5). Catalysed by pyridoxamine 5'-phosphate oxidase: Svir_33810.
- D-Gluconic acid <=> 6-Phospho-D-gluconate. ATP + D-Gluconic acid <=> ADP + 6-Phospho-D-gluconate (R01737, EC 2.7.1.12). Catalysed by gluconokinase: Svir_24180.
- O-Phospho-L-serine <=> L-Cysteine. O-Phospho-L-serine + Hydrogen sulfide <=> L-Cysteine + Orthophosphate (R07274, EC 2.5.1.47). Catalysed by cysteine synthase: Svir_03020.
- Androsta-1,4-diene-3,17-dione <=> 9alpha-Hydroxyandrosta-1,4-diene-3,17-dione. Androsta-1,4-diene-3,17-dione + 2 Reduced ferredoxin + 2 H+ + Oxygen <=> 9alpha-Hydroxyandrosta-1,4-diene-3,17-dione + 2 Oxidized ferredoxin + H2O (R09860, EC 1.14.15.30). Catalysed by 3-ketosteroid 9alpha-monooxygenase subunit B: Svir_18640.
- 3-Hydroxy-9,10-secoandrosta-1,3,5(10)-triene-9,17-dione <=> 3,4-Dihydroxy-9,10-secoandrosta-1,3,5(10)-triene-9,17-dione. 3-Hydroxy-9,10-secoandrosta-1,3,5(10)-triene-9,17-dione + Reduced FMN + Oxygen <=> 3,4-Dihydroxy-9,10-secoandrosta-1,3,5(10)-triene-9,17-dione + FMN + H2O (R09819, EC 1.14.14.12). Catalysed by 3-hydroxy-9,10-secoandrosta-1,3,5(10)-triene-9,17-dione monooxygenase reductase component: Svir_26130.
- 5-Methylbarbiturate <=> 3-Oxo-3-ureidoisobutyrate. 5-Methylbarbiturate + H2O <=> 3-Oxo-3-ureidoisobutyrate (R10777, EC 3.5.2.1). Catalysed by barbiturase: Svir_20970.
- Thymine <=> Thymidine. Thymidine + Orthophosphate <=> Thymine + 2-Deoxy-D-ribose 1-phosphate (R01570, EC 2.4.2.4). Catalysed by thymidine phosphorylase: Svir_05440.
- Thymidine <=> dTMP. ATP + Thymidine <=> ADP + dTMP (R01567, EC 2.7.1.21). Catalysed by thymidine kinase: Svir_21760.
- dTTP <=> dTMP. dTTP + H2O <=> dTMP + Diphosphate (R11323, EC 3.6.1.-). Catalysed by nucleoside triphosphate pyrophosphatase: Svir_05870.
- Thymidine <=> dTMP. dTMP + H2O <=> Thymidine + Orthophosphate (R01569, EC 3.1.3.5). Catalysed by 5'-nucleotidase: Svir_34110.
- 7,8-Diaminononanoate <=> 8-Amino-7-(carboxyamino)nonanoate. 7,8-Diaminononanoate + CO2 <=> 8-Amino-7-(carboxyamino)nonanoate (R12933, EC 6.3.3.3). Catalysed by dethiobiotin synthetase: Svir_10780.
- 3-Hydroxypimeloyl-CoA <=> 3-Oxopimeloyl-CoA. 3-Hydroxypimeloyl-CoA + NAD+ <=> 3-Oxopimeloyl-CoA + NADH + H+ (R05305, EC 1.1.1.35). Catalysed by 3-hydroxyacyl-CoA dehydrogenase / enoyl-CoA hydratase / 3-hydroxybutyryl-CoA epimerase: Svir_30240.
- Biotin <=> Biotinyl-5'-AMP. ATP + Biotin <=> Diphosphate + Biotinyl-5'-AMP (R01074, EC 6.3.4.15). Catalysed by BirA family transcriptional regulator, biotin operon repressor / biotin---[acetyl-CoA-carboxylase] ligase: Svir_05900.
- Biotinyl-5'-AMP <=> Holo-[carboxylase]. Biotinyl-5'-AMP + Apo-[carboxylase] <=> AMP + Holo-[carboxylase] (R05145, EC 6.3.4.15). Catalysed by BirA family transcriptional regulator, biotin operon repressor / biotin---[acetyl-CoA-carboxylase] ligase: Svir_05900.
- Clavulanate-9-aldehyde <=> Clavulanic acid. Clavulanate-9-aldehyde + NADPH + H+ <=> Clavulanic acid + NADP+ (R05471). Catalysed by clavulanate-9-aldehyde reducatase: Svir_33490.
- Urea-1-carboxylate <=> CO2. Urea-1-carboxylate + H2O <=> 2 CO2 + 2 Ammonia (R00005, EC 3.5.1.54). Catalysed by allophanate hydrolase: Svir_25110.
- HCO3- <=> CO2. HCO3- + H+ <=> CO2 + H2O (R10092, EC 4.2.1.1). Catalysed by carbonic anhydrase: Svir_35320.
- Starch <=> Dextrin. Starch <=> Dextrin + Maltose (R02112, EC 3.2.1.1). Catalysed by alpha-amylase: Svir_05290.
- Maltodextrin <=> Maltose. Maltodextrin + H2O <=> Maltose (R11262, EC 3.2.1.1). Catalysed by alpha-amylase: Svir_05290.
- Maltose <=> D-Glucose. Maltose + H2O <=> 2 D-Glucose (R00028, EC 3.2.1.20). Catalysed by alpha-glucosidase: Svir_11590.
- S-Adenosyl-L-homocysteine <=> S-Inosyl-L-homocysteine. S-Adenosyl-L-homocysteine + H2O <=> S-Inosyl-L-homocysteine + Ammonia (R00193, EC 3.5.4.28). Catalysed by 5-methylthioadenosine/S-adenosylhomocysteine deaminase: Svir_39210.
- 4a-Hydroxytetrahydrobiopterin <=> Dihydrobiopterin. 4a-Hydroxytetrahydrobiopterin <=> Dihydrobiopterin + H2O (R04734, EC 4.2.1.96). Catalysed by 4a-hydroxytetrahydrobiopterin dehydratase: Svir_31220.
- Ectoine <=> 5-Hydroxyectoine. Ectoine + 2-Oxoglutarate + Oxygen <=> 5-Hydroxyectoine + Succinate + CO2 (R08050, EC 1.14.11.55). Catalysed by ectoine hydroxylase: Svir_34780.
- Sphinganine 1-phosphate <=> Ethanolamine phosphate. Sphinganine 1-phosphate <=> Ethanolamine phosphate + Hexadecanal (R02464, EC 4.1.2.27). Catalysed by sphinganine-1-phosphate aldolase: Svir_22660.
- Reduced FMN <=> FMN. Reduced FMN + NADP+ <=> FMN + NADPH + H+ (R05706, EC 1.5.1.38). Catalysed by FMN reductase: Svir_26140, Svir_30480, Svir_36310.
- Formaldehyde <=> Formate. Formaldehyde + NAD+ + H2O <=> Formate + NADH + H+ (R00604, EC 1.2.1.46). Catalysed by glutathione-independent formaldehyde dehydrogenase: Svir_26960.
- Trimethylamine <=> Trimethylamine N-oxide. Trimethylamine + NADPH + H+ + Oxygen <=> Trimethylamine N-oxide + NADP+ + H2O (R05623, EC 1.14.13.148). Catalysed by trimethylamine monooxygenase: Svir_30590.
- dTDP-3-amino-2,3,6-trideoxy-4-keto-D-glucose <=> dTDP-3-amino-2,3,6-trideoxy-C-methyl-D-erythro-hexopyranos-4-ulose. dTDP-3-amino-2,3,6-trideoxy-4-keto-D-glucose + S-Adenosyl-L-methionine <=> dTDP-3-amino-2,3,6-trideoxy-C-methyl-D-erythro-hexopyranos-4-ulose + S-Adenosyl-L-homocysteine (R06627). Catalysed by methylation protein EvaC: Svir_29890.
- dTDP-3-amino-2,3,6-trideoxy-C-methyl-D-erythro-hexopyranos-4-ulose <=> dTDP-L-4-oxovancosamine (R06628, EC 5.1.3.-). Catalysed by 5-epimerase: Svir_30640.
- Sarcosine <=> Betaine. 2 S-Adenosyl-L-methionine + Sarcosine <=> 2 S-Adenosyl-L-homocysteine + Betaine (R10061, EC 2.1.1.157). Catalysed by glycine/sarcosine/dimethylglycine N-methyltransferase: Svir_27050.
- 5-Oxoproline <=> L-Glutamate. ATP + 5-Oxoproline + 2 H2O <=> ADP + Orthophosphate + L-Glutamate (R00251, EC 3.5.2.9). Catalysed by 5-oxoprolinase (ATP-hydrolysing) subunit A: Svir_09670.
- Propanoate <=> Propanoyl-CoA. ATP + Propanoate + CoA <=> AMP + Diphosphate + Propanoyl-CoA (R00925, EC 6.2.1.1, 6.2.1.17). Catalysed by acetyl-CoA synthetase: Svir_22620, Svir_36010; propionyl-CoA synthetase: Svir_32550.
- D-Tagatose 6-phosphate <=> D-Tagatose 1,6-bisphosphate. D-Tagatose 6-phosphate + ATP <=> D-Tagatose 1,6-bisphosphate + ADP (R03236, EC 2.7.1.11). Catalysed by ATP-dependent phosphofructokinase / diphosphate-dependent phosphofructokinase: Svir_24790.
- myo-Inositol 4-phosphate <=> myo-Inositol. myo-Inositol 4-phosphate + H2O <=> myo-Inositol + Orthophosphate (R01186, EC 3.1.3.25). Catalysed by myo-inositol-1(or 4)-monophosphatase: Svir_24310, Svir_30310.
- Glycerone <=> Glycerone phosphate. Phosphoenolpyruvate + Glycerone <=> Pyruvate + Glycerone phosphate (R01012, EC 2.7.1.121). Catalysed by phosphoenolpyruvate---glycerone phosphotransferase subunit DhaK: Svir_29380; phosphoenolpyruvate---glycerone phosphotransferase subunit DhaL: Svir_29370; phosphoenolpyruvate---glycerone phosphotransferase subunit DhaM: Svir_29360.
- 4-Aminobutyraldehyde <=> 4-Aminobutanoate. 4-Aminobutyraldehyde + NADP+ + H2O <=> 4-Aminobutanoate + NADPH + H+ (R01986, EC 1.2.1.3). Catalysed by aldehyde dehydrogenase (NAD+): Svir_05500, Svir_17840.
- 4-Aminobutyraldehyde <=> 4-Aminobutanoate. 4-Aminobutyraldehyde + NAD+ + H2O <=> 4-Aminobutanoate + NADH + H+ (R02549, EC 1.2.1.3). Catalysed by aldehyde dehydrogenase (NAD+): Svir_05500, Svir_17840.
- 5-Hydroxy-N-formylkynurenine <=> 5-Hydroxykynurenine. 5-Hydroxy-N-formylkynurenine + H2O <=> 5-Hydroxykynurenine + Formate (R04911, EC 3.5.1.9). Catalysed by arylformamidase: Svir_18460.
- 3,4-Dihydroxymandelaldehyde <=> 3,4-Dihydroxyphenylethyleneglycol. 3,4-Dihydroxyphenylethyleneglycol + NAD+ <=> 3,4-Dihydroxymandelaldehyde + NADH + H+ (R04880, EC 1.1.1.1). Catalysed by alcohol dehydrogenase, propanol-preferring: Svir_17940.
- N-Methylhydantoin <=> N-Carbamoylsarcosine. ATP + N-Methylhydantoin + 2 H2O <=> ADP + Orthophosphate + N-Carbamoylsarcosine (R03187, EC 3.5.2.14). Catalysed by N-methylhydantoinase A: Svir_20940; N-methylhydantoinase B: Svir_20950.
- L-Glutamate 5-semialdehyde <=> L-Glutamate. L-Glutamate 5-semialdehyde + NAD+ + H2O <=> L-Glutamate + NADH + H+ (R00245, EC 1.2.1.88). Catalysed by 1-pyrroline-5-carboxylate dehydrogenase: Svir_30800.
- Parapyruvate <=> Pyruvate. Parapyruvate <=> 2 Pyruvate (R00008, EC 4.1.3.17). Catalysed by 4-hydroxy-4-methyl-2-oxoglutarate aldolase: Svir_38400.
- UDP-L-arabinose <=> UDP-L-arabinofuranose (R09009, EC 5.4.99.9). Catalysed by UDP-galactopyranose mutase: Svir_01310.
- sn-Glycerol 3-phosphate <=> Glycerol. sn-Glycerol 3-phosphate + H2O <=> Glycerol + Orthophosphate (R00841, EC 3.1.3.21). Catalysed by glycerol-1-phosphatase: Svir_25490.
- sn-Glycerol 3-phosphate <=> Glycerone phosphate. sn-Glycerol 3-phosphate + NAD+ <=> Glycerone phosphate + NADH + H+ (R00842, EC 1.1.1.94). Catalysed by glycerol-3-phosphate dehydrogenase (NAD(P)+): Svir_09130.
- sn-Glycerol 3-phosphate <=> Glycerone phosphate. sn-Glycerol 3-phosphate + NADP+ <=> Glycerone phosphate + NADPH + H+ (R00844, EC 1.1.1.94). Catalysed by glycerol-3-phosphate dehydrogenase (NAD(P)+): Svir_09130.
- sn-Glycerol 3-phosphate <=> Glycerol. ATP + Glycerol <=> ADP + sn-Glycerol 3-phosphate (R00847, EC 2.7.1.30). Catalysed by glycerol kinase: Svir_05770.
- sn-Glycerol 3-phosphate <=> Glycerone phosphate. sn-Glycerol 3-phosphate + FAD <=> Glycerone phosphate + FADH2 (R00848, EC 1.1.5.3). Catalysed by glycerol-3-phosphate dehydrogenase: Svir_05790, Svir_21330, Svir_33290.
- Acylglycerone phosphate <=> O-Alkylglycerone phosphate. Acylglycerone phosphate + Long-chain alcohol <=> O-Alkylglycerone phosphate + Long-chain acid anion (R04311, EC 2.5.1.26). Catalysed by alkyldihydroxyacetonephosphate synthase: Svir_33270.
- 1,2-Diacyl-sn-glycerol <=> Phosphatidate. ATP + 1,2-Diacyl-sn-glycerol <=> ADP + Phosphatidate (R02240, EC 2.7.1.107). Catalysed by diacylglycerol kinase (ATP): Svir_21940.
- N-Acetyl-D-glucosamine 6-phosphate <=> D-Glucosamine 6-phosphate. N-Acetyl-D-glucosamine 6-phosphate + H2O <=> D-Glucosamine 6-phosphate + Acetate (R02059, EC 3.5.1.25). Catalysed by N-acetylglucosamine-6-phosphate deacetylase: Svir_38290.
- N-Acetyl-D-glucosamine 6-phosphate <=> N-Acetylmuramic acid 6-phosphate. (R)-Lactate + N-Acetyl-D-glucosamine 6-phosphate <=> N-Acetylmuramic acid 6-phosphate + H2O (R08555, EC 4.2.1.126). Catalysed by N-acetylmuramic acid 6-phosphate etherase: Svir_35990.
- Globotriaosylceramide <=> Globoside. H2O + Globoside <=> N-Acetyl-D-galactosamine + Globotriaosylceramide (R05963, EC 3.2.1.52). Catalysed by hexosaminidase: Svir_32560.
- GM3 <=> GM2. GM2 + H2O <=> GM3 + N-Acetyl-D-galactosamine (R06004, EC 3.2.1.52). Catalysed by hexosaminidase: Svir_32560.
- Ethanolamine <=> Acetaldehyde. Ethanolamine <=> Acetaldehyde + Ammonia (R00749, EC 4.3.1.7). Catalysed by ethanolamine ammonia-lyase large subunit: Svir_21500; ethanolamine ammonia-lyase small subunit: Svir_21510.
- CDP-diacylglycerol <=> Phosphatidylglycerophosphate. CDP-diacylglycerol + sn-Glycerol 3-phosphate <=> CMP + Phosphatidylglycerophosphate (R01801, EC 2.7.8.5). Catalysed by CDP-diacylglycerol---glycerol-3-phosphate 3-phosphatidyltransferase: Svir_14950, Svir_25160.
- CDP-diacylglycerol + Phosphatidylglycerol <=> Cardiolipin. Phosphatidylglycerol + CDP-diacylglycerol <=> Cardiolipin + CMP (R02030, EC 2.7.8.41). Catalysed by cardiolipin synthase (CMP-forming): Svir_22600.
- D-Glucose 6-phosphate <=> D-Glucose. ATP + D-Glucose <=> ADP + D-Glucose 6-phosphate (R00299, EC 2.7.1.2). Catalysed by glucokinase: Svir_16630, Svir_24860.
- D-Glucose 6-phosphate <=> D-Fructose 6-phosphate (R00771, EC 5.3.1.9). Catalysed by transaldolase / glucose-6-phosphate isomerase: Svir_15960.
- D-Glucose 6-phosphate <=> 1D-myo-Inositol 3-phosphate (R07324, EC 5.5.1.4). Catalysed by myo-inositol-1-phosphate synthase: Svir_11090, Svir_39310.
- Lactosylceramide sulfate <=> Gangliotriaosylceramide-II3 sulfate. Gangliotriaosylceramide-II3 sulfate + H2O <=> Lactosylceramide sulfate + N-Acetyl-D-galactosamine (R12963, EC 3.2.1.52). Catalysed by hexosaminidase: Svir_32560.
- Glutathione <=> Cys-Gly. Glutathione + H2O <=> Cys-Gly + L-Glutamate (R00494, EC 3.4.19.13). Catalysed by gamma-glutamyltranspeptidase / glutathione hydrolase: Svir_00700, Svir_14390.
- Cys-Gly <=> Glycine + L-Cysteine. Cys-Gly + H2O <=> L-Cysteine + Glycine (R00899, EC 3.4.11.1, 3.4.11.2). Catalysed by leucyl aminopeptidase: Svir_06390, Svir_10530; aminopeptidase N: Svir_11870.
